iPAE1146 (sybirg/S12_gem): Nitrogen metabolism
Organism: Pseudomonas aeruginosa PAO1
13 reactions and 20 genes.

- H2O + NADP + L-Glutamate <=> H+ + NADPH + 2-Oxoglutarate + NH3 in the cytoplasm. glutamate dehydrogenase (NADP) (EC 1.4.1.3, 1.4.1.4, 1.4.1.13), encoded by gdhA.
- ATP + NH3 + Deamido-NAD => NAD + PPi + AMP in the cytoplasm. NAD synthase (nh4) (EC 6.3.1.5), encoded by nadE.
- H2O + Cytochrome c3+ + NO <=> 2 H+ + Nitrite + Cytochrome c2+ in the cytoplasm. nitrite reductase (NO forming) (EC 1.7.2.1), encoded by nirF and nirJ and nirL and nirS.
- 3 NADH + 4 H+ + Nitrite <=> 3 NAD + H2O + NH4OH in the cytoplasm. assimilatory nitrite reductase (EC 1.7.1.4, 1.7.1.15), encoded by nirB and nirD.
- O2 + 2 2-Nitropropane <=> 2 H+ + 2 Nitrite + 2 Acetone in the cytoplasm. 2-Nitropropane Dioxygenase (EC 1.13.11.32), encoded by PA1024.
- Ubiquinol-8 + 2 NO <=> H2O + Ubiquinone-8 + Nitrous oxide in the cytoplasm. nitric-oxide reductase, encoded by norB and norC.
- Ubiquinol-9 + 2 NO <=> H2O + Ubiquinone-9 + Nitrous oxide in the cytoplasm. nitric-oxide reductase, encoded by norB and norC.
- Ubiquinol-8 + Nitrate => H2O + Ubiquinone-8 + Nitrite in the cytoplasm. Nitrate reductase (Ubiquinol-8) (EC 1.7.5.1, 1.7.99.4), encoded by napA or (narG and narH and narI and narJ).
- Ubiquinol-9 + Nitrate => H2O + Ubiquinone-9 + Nitrite in the cytoplasm. Nitrate reductase (Ubiquinol-9), encoded by napA or (narG and narH and narI and narJ).
- L-Histidine => NH3 + Urocanate in the cytoplasm. histidase (EC 4.3.1.3), encoded by hutH or PA5093.
- H2O + Cyanate <=> Carbamate in the cytoplasm. carbamate hydro-lyase (EC 4.2.1.104), encoded by cynS.
- 3 H+ + H2CO3 + Cyanate => 2 CO2 + NH3 in the cytoplasm. Cyanate aminohydrolase (EC 4.2.1.104), encoded by cynS.
- H+ + H2CO3 <=> H2O + CO2 in the cytoplasm. carbonate dehydratase (HCO3 equilibration reaction) (EC 4.2.1.1), encoded by cynT.

Genes: nirB, nirD, gdhA, nadE, nirF, nirJ, nirL, nirS, norB, norC, napA, narG, narH, narI, narJ, hutH, PA5093, PA1024, cynS, cynT